AGORA2 Bacteroides uniformis dnLKV2: Glutathione metabolism
Organism: Bacteroides uniformis dnLKV2
3 reactions and 6 genes.

1. Alanyl Aminopeptidase (Cys-Gly) (AMPTASECG), EC 3.4.11.1, 3.4.11.2, 3.4.11.23, 3.4.13.-, 3.4.13.18
   L-cysteinylglycine + H2O => L-cysteine + Glycine  (cytosol)
   Genes: (C801_RS00275 or C801_RS05895) or (C801_RS10000 or C801_RS16580)
   Rhea 28786; KEGG R00899; MetaNetX MNXR95828

2. glutathione disulfide reductase (GTHRD), EC 1.8.1.7
   2 Reduced glutathione + NADP+ <=> Oxidized glutathione + H+ + NADPH  (cytosol)
   MetaNetX MNXR2826

3. trypanothione:hydroperoxide oxidoreductase (TPTHOR)
   N1,N8-Bis(glutathionyl)spermidine + Hydroperoxide <=> H2O + ROH + Trypanothione disulfide  (cytosol)
   Genes: ahpC [WP_005826106.1] or WP_016272823.1

Genes: C801_RS00275, C801_RS05895, C801_RS10000, C801_RS16580, ahpC, WP_016272823.1